EMBL GEMs Muricauda lutaonensis CC HSB 11: genome-scale metabolic model of Muricauda lutaonensis CC HSB 11
Built automatically with CarveMe from the RefSeq genome (Machado et al. 2018, PMID 30192979).

The model has 1450 reactions, 1065 metabolites and 606 genes. Metabolites by compartment: cytosol 763, periplasm 169, extracellular space 133.
The model file names no subsystems; reactions are grouped by the subsystem or pathway that their identifiers have in BiGG, VMH, KEGG or MetaCyc, so a group may be only a fragment of its pathway.

Subsystems (reactions, genes):
- Exchange and demand reactions: 132, 0
- Cell Envelope Biosynthesis: 110, 34
- Cofactor and Prosthetic Group Biosynthesis: 109, 94
- Glycerophospholipid metabolism: 102, 12
- Nucleotide Salvage Pathway: 92, 48
- Transport, Inner Membrane: 87, 24
- Alternate Carbon Metabolism: 64, 53
- Transport, Outer Membrane Porin: 59, 5
- Lipopolysaccharide Biosynthesis / Recycling: 54, 21
- Transport: 46, 29
- Membrane Lipid Metabolism: 42, 23
- Inorganic Ion Transport and Metabolism: 35, 15
- Transport, extracellular: 34, 11
- Murein Recycling: 23, 16
- Glycolysis / Gluconeogenesis: 23, 30
- Arginine and proline metabolism: 22, 19
- Purine and Pyrimidine Biosynthesis: 22, 21
- Tyrosine, Tryptophan, and Phenylalanine Metabolism: 21, 21
- Methionine Metabolism: 20, 17
- Reactions with no subsystem: 20, 15
- Valine, leucine, and isoleucine metabolism: 17, 15
- Transport, Outer Membrane: 17, 10
- Histidine metabolism: 14, 12
- Cysteine Metabolism: 12, 19
- Threonine and Lysine Metabolism: 12, 14
- Oxidative Phosphorylation: 12, 11
- Pentose phosphate pathway: 12, 12
- Lysine metabolism: 11, 4
- Murein Biosynthesis: 11, 5
- Folate Metabolism: 10, 8
- Citric Acid Cycle: 9, 12
- Glycine and Serine Metabolism: 9, 11
- Amino acids and related molecules: 9, 6
- Tyrosine metabolism: 7, 4
- Lipids: 7, 7
- Pyruvate metabolism: 7, 4
- Alanine and Aspartate Metabolism: 7, 10
- Glutamate metabolism: 7, 9
- NAD Metabolism: 6, 5
- Amino Acid Metabolism: 5, 3
- Glucan Metabolism: 5, 2
- Anaplerotic Reactions: 5, 8
- 4 hydroxyphenylacetate catabolism: 4, 2
- Aromatic Compound degradation: 4, 2
- Pyrimidine metabolism: 4, 3
- Valine, leucine and isoleucine degradation: 4, 2
- Fatty Acid Degradation: 3, 4
- Riboflavin metabolism: 3, 3
- Vitamins and Cofactor Biosynthesis: 3, 3
- Nucleotides and nucleic acids: 3, 3
- Lysine biosynthesis: 3, 2
- Nucleotide Metabolism: 3, 3
- TCA cycle: 3, 4
- Methylglyoxal Metabolism: 3, 3
- Carbohydrates and related molecules: 3, 2
- Folate biosynthesis: 3, 3
- Sterol Biosynthesis: 3, 2
- Fatty acid activation: 3, 1
- Central Metabolism: 3, 7
- Glycine, serine, alanine, and threonine metabolism: 3, 2
- Nitrogen metabolism: 3, 1
- Nucleotides: 2, 3
- Glycerolipid metabolism: 2, 2
- Redox Metabolism: 2, 2
- Purine metabolism: 2, 2
- Other Amino Acid Metabolism: 2, 2
- Polyprenyl Metabolism: 2, 1
- Glyoxylate and dicarboxylate metabolism: 2, 1
- Fatty acid synthesis: 2, 2
- Starch and sucrose metabolism: 2, 2
- Biomass and maintenance functions: 2, 3
- Gluconeogenesis: 2, 1
- Respiration: 2, 2
- Xylan Metabolism: 2, 1
- Ubiquinone and other terpenoid-quinone biosynthesis: 1, 1
- IMP Biosynthesis: 1, 2
- Tryptophan metabolism: 1, 1
- Starch metabolism: 1, 1
- Phenylalanine, tyrosine and tryptophan biosynthesis: 1, 2
- Transport, ABC system: 1, 0
- Alternate Carbon and Nitrogen source, Amines and Polyamines Metabolism: 1, 1
- Membrane bioenergetics: 1, 0
- UTP/CTP de novo Synthesis: 1, 0
- Pyrimidine catabolism: 1, 1
- Cellulose Metabolism: 1, 1
- Glycolysis: 1, 2
- Galactose metabolism: 1, 0
- Glycine, serine and threonine metabolism: 1, 0
- One carbon pool by folate: 1, 2
- Membrane Metabolism: 1, 0
- Glyoxylate Metabolism: 1, 1
- Glycogen Metabolism: 1, 1
- Calvin cycle/Pentose phosphate pathway: 1, 0
- Butanoate metabolism: 1, 1
- Terpenoid backbone biosynthesis: 1, 1
- Citrate cycle (TCA cycle): 1, 1
- Fatty acid elongation: 1, 2
- Respiratory chain: 1, 1
- Laminarine Metabolism: 1, 1
- Nitrite metabolism: 1, 1
- Glutathione metabolism: 1, 0
- Propanoate metabolism: 1, 2
- Vitamin B6 metabolism: 1, 3
- Pyridoxine Metabolism: 1, 1
- SUCC transport: 1, 1
- Lipopolysaccharide biosynthesis: 1, 1
- Cofactor and Prosthetic Group Metabolism: 1, 3
- Sulfur metabolism: 1, 0
- Aminosugar metabolism: 1, 2

Biomass reaction Biomass reaction: 0.000215957 10-Formyltetrahydrofolate + 0.497466 L-Alanine + 0.000215957 S-Adenosyl-L-methionine + 0.286451 L-Arginine + 0.233442 L-Asparagine + 0.233442 L-Aspartate + 52.4155 ATP + 0.00504062 Calcium + 0.00504062 Chloride + 0.000557809 Coenzyme A + 9.68419e-05 Co2+ + 0.129292 CTP + 0.000686609 Cu2+ + 0.0886878 L-Cysteine + 0.0253397 DATP + 0.0261638 DCTP + 0.0261638 DGTP + 0.0253397 DTTP + 0.000215957 Flavin adenine dinucleotide oxidized + 0.00650293 Fe2+ + 0.00756142 Fe3+ + 0.254849 L-Glutamine + 0.254849 L-Glutamate + 0.59329 Glycine + 0.208303 GTP + 47.0666 H2O + 0.0917461 L-Histidine + 0.281354 L-Isoleucine + 0.189029 Potassium + 0.436303 L-Leucine + 0.332324 L-Lysine + 0.148832 L-Methionine + 0.00840103 Magnesium + 0.000215957 5,10-Methylenetetrahydrofolate + 0.000669178 Mn2+ + 9.68419e-05 Menaquinol 8 + 0.00177318 Nicotinamide adenine dinucleotide + 0.000432883 Nicotinamide adenine dinucleotide phosphate + 0.179414 L-Phenylalanine + 0.214074 L-Proline + 0.000215957 Pyridoxal 5'-phosphate + 0.000215957 Riboflavin + 0.208977 L-Serine + 0.004201 Sulfate + 0.000215957 5,6,7,8-Tetrahydrofolate + 0.000215957 Thiamine diphosphate + 0.245675 L-Threonine + 0.0550478 L-Tryptophan + 0.133541 L-Tyrosine + 0.0968419 Undecaprenyl-diphospho-N-acetylmuramoyl-(N-acetylglucosamine)-L-ala-D-glu-meso-2,6-diaminopimeloyl-D-ala-D-ala + 0.139553 UTP + 0.409798 L-Valine + 0.000330231 Zinc => 52.2462 ADP + 52.2462 H+ + 52.242 Phosphate + 0.749462 Diphosphate